AcholeplasmataceaeBacterium.mdl (vicru93/Community-scale-metabolic-modelling-in-AD): genome-scale metabolic model of an organism or community that the file does not name
File AcholeplasmataceaeBacterium.mdl.xml in the GitHub repository vicru93/Community-scale-metabolic-modelling-in-AD.

The model has 891 reactions, 844 metabolites and 811 genes. Metabolites by compartment: cytosol 751, extracellular space 93.
The model file names no subsystems; reactions are grouped by the subsystem or pathway that their identifiers have in BiGG, VMH, KEGG or MetaCyc, so a group may be only a fragment of its pathway.

Subsystems (reactions, genes):
- Exchange and demand reactions: 95, 0
- Reactions with no subsystem: 94, 231
- Pyrimidine metabolism: 57, 63
- Purine metabolism: 55, 54
- Transport: 49, 73
- Glycerophospholipid metabolism: 35, 11
- Fatty acid biosynthesis: 34, 21
- Cysteine and methionine metabolism: 21, 19
- Glycolysis / Gluconeogenesis: 19, 40
- Galactose metabolism: 19, 18
- Pentose and glucuronate interconversions: 18, 36
- Phenylalanine, tyrosine and tryptophan biosynthesis: 18, 18
- Arginine and proline metabolism: 15, 10
- Glycine, serine and threonine metabolism: 15, 31
- Transport, Inner Membrane: 15, 60
- Porphyrin and chlorophyll metabolism: 15, 0
- Transport, extracellular: 14, 14
- Pentose phosphate pathway: 13, 22
- Terpenoid backbone biosynthesis: 12, 10
- Lysine biosynthesis: 12, 10
- Alanine, aspartate and glutamate metabolism: 12, 19
- Starch and sucrose metabolism: 11, 26
- Ubiquinone and other terpenoid-quinone biosynthesis: 11, 2
- Histidine metabolism: 11, 2
- Nicotinate and nicotinamide metabolism: 9, 7
- One carbon pool by folate: 9, 11
- Inorganic Ion Transport and Metabolism: 9, 21
- Alternate Carbon Metabolism: 8, 17
- Pantothenate and CoA biosynthesis: 8, 8
- Fatty acid elongation: 7, 1
- Cell Envelope Biosynthesis: 7, 5
- Cofactor and Prosthetic Group Biosynthesis: 7, 2
- Amino sugar and nucleotide sugar metabolism: 7, 0
- Valine, leucine and isoleucine degradation: 6, 5
- Valine, leucine and isoleucine biosynthesis: 6, 2
- biotin biosynthesis I: 6, 7
- Oxidative Phosphorylation: 5, 4
- Peptidoglycan biosynthesis: 5, 4
- Citrate cycle (TCA cycle): 5, 8
- Streptomycin biosynthesis: 4, 8
- Glyoxylate and dicarboxylate metabolism: 4, 6
- Folate biosynthesis: 4, 2
- Pyruvate metabolism: 4, 6
- Transport, Outer Membrane Porin: 4, 0
- Methane metabolism: 3, 6
- Propanoate metabolism: 3, 5
- Glutathione metabolism: 3, 3
- Glycerolipid metabolism: 3, 5
- Transport, Mitochondrial: 3, 2
- Nitrogen metabolism: 3, 0
- superpathway of chorismate metabolism: 3, 0
- D-Glutamine and D-glutamate metabolism: 3, 0
- Amino Acid Metabolism: 2, 2
- Cysteine Metabolism: 2, 4
- Inositol phosphate metabolism: 2, 2
- Fructose and mannose metabolism: 2, 4
- Phenylalanine metabolism: 2, 3
- Riboflavin metabolism: 2, 1
- Carbon fixation in photosynthetic organisms: 2, 6
- Lipoic acid metabolism: 2, 2
- Biotin metabolism: 2, 1
- Thiamine metabolism: 2, 4
- Vitamin B6 metabolism: 2, 2
- D-Alanine metabolism: 2, 0
- S-adenosyl-L-methionine cycle I: 1, 1
- (aminomethyl)phosphonate degradation: 1, 2
- Taurine and hypotaurine metabolism: 1, 2
- 2-deoxy-D-glucose 6-phosphate degradation: 1, 1
- Fatty Acid Degradation: 1, 1
- Selenoamino acid metabolism: 1, 2
- Cyanoamino acid metabolism: 1, 1
- L-lysine biosynthesis I: 1, 2
- Teichoic acid biosynthesis: 1, 2
- Peptidoglycan Metabolism: 1, 2
- Purine and Pyrimidine Biosynthesis: 1, 2
- superoxide radicals degradation: 1, 2
- rubber biosynthesis: 1, 2
- glycerol degradation V: 1, 4
- heterolactic fermentation: 1, 2
- Methionine Metabolism: 1, 2
- aerobic respiration I (cytochrome c): 1, 2
- ophiobolin F biosynthesis: 1, 2
- Sulfur metabolism: 1, 1
- Benzoate degradation: 1, 2
- Methionine and cysteine metabolism: 1, 2
- trehalose biosynthesis I: 1, 1
- Nucleotide Metabolism: 1, 2
- beta-Alanine metabolism: 1, 2
- Lipopolysaccharide biosynthesis: 1, 2
- 9-decynoate biosynthesis: 1, 2
- Cofactor and Prosthetic Group Metabolism: 1, 2
- sedoheptulose bisphosphate bypass: 1, 2
- pentose phosphate pathway (oxidative branch) I: 1, 2
- Transport, Vacuolar: 1, 2
- Sphingolipid metabolism: 1, 2
- pyruvate fermentation to acetate and lactate I: 1, 8
- ATP biosynthesis: 1, 10
- methylerythritol phosphate pathway I: 1, 2
- Entner-Doudoroff pathway III (semi-phosphorylative): 1, 2
- thioredoxin pathway: 1, 6
- thiazole biosynthesis I (facultative anaerobic bacteria): 1, 2
- glycogen degradation I: 1, 2
- thiazole component of thiamine diphosphate biosynthesis I: 1, 1
- Lysine degradation: 1, 0
- Tryptophan metabolism: 1, 0
- Nucleotide Salvage Pathway: 1, 0
- aminopropanol phosphate biosynthesis II: 1, 0
- L-lysine degradation VII: 1, 0
- Valine, leucine, and isoleucine metabolism: 1, 0
- poly(ribitol phosphate) wall teichoic acid biosynthesis I (B. subtilis): 1, 0
- superpathway of phospholipid biosynthesis I (bacteria): 1, 0
- Carbon fixation pathways in prokaryotes: 1, 0
- enterobacterial common antigen biosynthesis: 1, 0

Biomass reaction GramNegativeBiomass: 0.0185166 DNA + 0.520917 Protein + 0.0580167 mRNA + 0.00665309 CoA + 0.00665309 ACP + 0.00665309 NAD + 0.00665309 NADP + 0.00665309 K+ + 0.00665309 Mg + 0.00665309 fe3 + 0.00665309 Ca2+ + 0.00665309 Cl- + 0.00665309 Co2+ + 0.00665309 Cu2+ + 0.00665309 FAD + 0.00665309 Fe2+ + 0.00665309 Mn2+ + 0.00665309 Sulfate + 0.00665309 Zn2+ + 0.00665309 Pyridoxal phosphate + 0.00665309 Riboflavin + 0.00665309 S-Adenosyl-L-methionine + 0.00665309 10-Formyltetrahydrofolate + 0.00665309 Tetrahydrofolate + 0.00665309 5-Methyltetrahydrofolate + 0.00665309 GSH + 0.00665309 Heme + 0.00665309 Siroheme + 0.00665309 Spermidine + 0.00665309 Putrescine + 0.00665309 TPP + 0.00665309 Ubiquinone-8 + 0.00665309 2-Demethylmenaquinone 8 + 0.00665309 Menaquinone 8 + 0.00665309 Calomide + 0.00665309 BIOT + 0.00665309 FMN + 0.00665309 UDP-N-acetylglucosamine + 0.0225795 Stearoylcardiolipin (B. subtilis) + 0.0225795 Phosphatidylglycerol dioctadecanoyl + 0.0225795 phosphatidylethanolamine dioctadecanoyl + 0.00300115 Stearoyllipoteichoic acid (n=24), linked, unsubstituted + 0.00300115 Stearoyllipoteichoic acid (n=24), linked, glucose substituted + 0.00300115 Stearoyllipoteichoic acid (n=24), linked, N-acetyl-D-glucosamine + 0.00300115 Stearoyllipoteichoic acid (n=24), linked, D-alanine substituted + 0.00300115 glycerol teichoic acid (n=45), linked, unsubstituted + 0.00300115 glycerol teichoic acid (n=45), linked, D-ala substituted + 0.00300115 glycerol teichoic acid (n=45), linked, glucose substituted + 0.00300115 tcam + 0.00300115 Bactoprenyl diphosphate + 0.00300115 Peptidoglycan polymer (n subunits) + 40 ATP + 40 H2O => 0.00665309 apo-ACP + 39.9933 Phosphate + 0.00665309 Dimethylbenzimidazole + 0.00665309 Cobinamide + 0.0120046 Peptidoglycan polymer (n-1 subunits) + 40 ADP + 40 H+ + Biomass